Cardiolipin Biosynthesis CL(16:1(9Z)/20:4(5Z,8Z,11Z,14Z)/20:3(11Z,14Z,17Z)/14:0) (SMP0211085)

Organism: Homo sapiens
Category: Metabolite Pathway / Metabolic

Description
Cardiolipin (CL) is an important component of the inner mitochondrial membrane where it constitutes about 20% of the total lipid composition. It is essential for the optimal function of numerous enzymes that are involved in mitochondrial energy metabolism (Wikipedia). Cardiolipin biosynthesis occurs mainly in the mitochondria, but there also exists an alternative synthesis route for CDP-diacylglycerol that takes place in the endoplasmic reticulum. This second route may supplement this pathway. All membrane-localized enzymes are coloured dark green in the image. First, dihydroxyacetone phosphate (or glycerone phosphate) from glycolysis is used by the cytosolic enzyme glycerol-3-phosphate dehydrogenase [NAD(+)] to synthesize sn-glycerol 3-phosphate. Second, the mitochondrial outer membrane enzyme glycerol-3-phosphate acyltransferase esterifies an acyl-group to the sn-1 position of sn-glycerol 3-phosphate to form 1-acyl-sn-glycerol 3-phosphate (lysophosphatidic acid or LPA). Third, the enzyme 1-acyl-sn-glycerol-3-phosphate acyltransferase converts LPA into phosphatidic acid (PA or 1,2-diacyl-sn-glycerol 3-phosphate) by esterifying an acyl-group to the sn-2 position of the glycerol backbone. PA is then transferred to the inner mitochondrial membrane to continue cardiolipin synthesis. Fourth, magnesium-dependent phosphatidate cytidylyltransferase catalyzes the conversion of PA into CDP-diacylglycerol. Fifth, CDP-diacylglycerol--glycerol-3-phosphate 3-phosphatidyltransferase synthesizes phosphatidylglycerophosphate (PGP). Sixth, phosphatidylglycerophosphatase and protein-tyrosine phosphatase dephosphorylates PGP to form phosphatidylglycerol (PG). Last, cardiolipin synthase catalyzes the synthesis of cardiolipin by transferring a phosphatidyl group from a second CDP-diacylglycerol to PG. It requires a divalent metal cation cofactor.

Reactions among these elements
1. Dihydroxyacetone phosphate + NADH => Glycerol 3-phosphate + NAD; catalysed by Glycerol-3-phosphate dehydrogenase [NAD(+)], cytoplasmic (GPD1)
2. LysoPA(16:1(9Z)/0:0) + Arachidonyl-CoA => PA(16:1(9Z)/20:4(5Z,8Z,11Z,14Z)) + Coenzyme A; catalysed by 1-Acyl-sn-glycerol-3-phosphate acyltransferase epsilon (AGPAT5)
3. Cytidine triphosphate + PA(16:1(9Z)/20:4(5Z,8Z,11Z,14Z)) => Pyrophosphate + CDP-DG(16:1(9Z)/20:4(5Z,8Z,11Z,14Z)); catalysed by Phosphatidate cytidylyltransferase 2 (CDS2)
4. CDP-DG(16:1(9Z)/20:4(5Z,8Z,11Z,14Z)) + Glycerol 3-phosphate => PGP(16:1(9Z)/20:4(5Z,8Z,11Z,14Z)) + Cytidine monophosphate; catalysed by CDP-diacylglycerol--glycerol-3-phosphate 3-phosphatidyltransferase, mitochondrial (PGS1)

Proteins
Glycerol-3-phosphate dehydrogenase [NAD(+)], cytoplasmic (GPD1, P21695); 1-Acyl-sn-glycerol-3-phosphate acyltransferase epsilon (AGPAT5, Q9NUQ2); Phosphatidate cytidylyltransferase 2 (CDS2, O95674); CDP-diacylglycerol--glycerol-3-phosphate 3-phosphatidyltransferase, mitochondrial (PGS1, Q32NB8); Phosphatidylglycerophosphatase and protein-tyrosine phosphatase 1 (PTPMT1, Q8WUK0); Cardiolipin synthase (CRLS1, Q9UJA2); Glycerol-3-phosphate acyltransferase

Genes in the diagram
GPAM

Metabolites
Arachidonyl-CoA; CDP-DG(16:1(9Z)/20:4(5Z,8Z,11Z,14Z)); Coenzyme A; Cytidine monophosphate; Cytidine triphosphate; Dihydroxyacetone phosphate; Glycerol 3-phosphate; Hydrogen Ion; LysoPA(16:1(9Z)/0:0); NAD; NADH; PA(16:1(9Z)/20:4(5Z,8Z,11Z,14Z)); PG(16:0/16:0); PGP(16:1(9Z)/20:4(5Z,8Z,11Z,14Z)); Phosphate; Pyrophosphate; Water

References
PMID 16678169, PMID 21173190, PMID 22409430, PMID 18238778, PMID 16460752, PMID 24549054, PMID 7772607, PMID 14702039, PMID 17974005